Starch and sucrose metabolism in an organism or community that the file does not name
Subsystem of ModelinRefCondition_uaagmda_c (bgoli/cbmpy-dev), a genome-scale metabolic model of an organism or community that the file does not name. It holds 3 reactions.
The model file names no subsystems; reactions are grouped by the subsystem or pathway that their identifiers have in BiGG, VMH, KEGG or MetaCyc, so a group may be only a fragment of its pathway.

reaction | equation | compartment | EC | gene rule | PMID
glucosylglycerol-phosphate synthase | Glycerol 3-phosphate + ADPglucose → ADP + H+ + 2-(beta-D-Glucosyl)-sn-glycerol 3-phosphate | cytosol | 2.4.1.213 | - | -
glucosylglycerol 3-phosphatase | H2O + 2-(beta-D-Glucosyl)-sn-glycerol 3-phosphate → Phosphate + 2-(beta-D-Glucosyl)-sn-glycerol | cytosol | 3.1.3.69 | - | -
alpha-glucosidase | H2O + Maltose → 2 D-Glucose | cytosol | 3.2.1.20 | - | -